KBase model GCF_001865855.1: Alanine, aspartate and glutamate metabolism
Organism: Nocardia seriolae
14 reactions and 30 genes.
The model file names no subsystems; reactions are grouped by the subsystem or pathway that their identifiers have in BiGG, VMH, KEGG or MetaCyc, so a group may be only a fragment of its pathway.

1. (S)-1-pyrroline-5-carboxylate:NAD+ oxidoreductase, EC 1.5.1.12
   2 H2O + NAD + 1-Pyrroline-5-carboxylate ⇌ NADH + L-Glutamate + H+  (cytosol)
   Genes: NS506_RS09275 and NS506_RS22790
   KEGG R00707

2. L-glutamine:D-fructose-6-phosphate isomerase (deaminating), EC 2.6.1.16
   L-Glutamine + D-fructose-6-phosphate ⇌ L-Glutamate + D-Glucosamine phosphate  (cytosol)
   Genes: NS506_RS03175 and NS506_RS36265
   KEGG R00768

3. L-Glutamate:NAD+ oxidoreductase (deaminating), EC 1.4.1.2, 1.4.1.3, 1.4.1.4
   H2O + NAD + L-Glutamate ⇌ NADH + NH3 + 2-Oxoglutarate + H+  (cytosol)
   Genes: NS506_RS33820
   KEGG R00243

4. 4-Aminobutanoate:2-oxoglutarate aminotransferase, EC 2.6.1.19
   2-Oxoglutarate + GABA ⇌ L-Glutamate + 4-Oxobutanoate  (cytosol)
   Genes: NS506_RS14200
   KEGG R01648

5. L-Glutamate:ammonia ligase (ADP-forming), EC 6.3.1.2
   ATP + NH3 + L-Glutamate → ADP + Phosphate + L-Glutamine + H+  (cytosol)
   Genes: NS506_RS15155 and NS506_RS15275
   KEGG R00253

6. L-Glutamine amidohydrolase, EC 3.5.1.2, 3.5.1.38, 6.3.5.4
   H2O + L-Glutamine → NH3 + L-Glutamate  (cytosol)
   Genes: NS506_RS28415 or (NS506_RS33045 and NS506_RS20040)
   KEGG R00256

7. L-Aspartate:2-oxoglutarate aminotransferase, EC 2.6.1.1
   2-Oxoglutarate + L-Aspartate ⇌ L-Glutamate + Oxaloacetate  (cytosol)
   Genes: NS506_RS24870 and NS506_RS37940 and NS506_RS25905 and NS506_RS05290 and NS506_RS28465 and NS506_RS36300 and NS506_RS28320
   KEGG R00355

8. L-Glutamate:NADP+ oxidoreductase (transaminating), EC 1.4.1.13
   NADP + 2 L-Glutamate ⇌ NADPH + 2-Oxoglutarate + L-Glutamine + H+  (cytosol)
   Genes: NS506_RS03305 and NS506_RS03310
   KEGG R00114

9. L-aspartate:L-glutamine amido-ligase (AMP-forming), EC 6.3.5.4
   H2O + ATP + L-Aspartate + L-Glutamine → PPi + AMP + L-Glutamate + 2 H+ + L-Asparagine  (cytosol)
   KEGG R00578

10. L-Asparagine amidohydrolase, EC 3.5.1.1, 3.5.1.38
   H2O + L-Asparagine → NH3 + L-Aspartate  (cytosol)
   Genes: NS506_RS29795 and NS506_RS31275
   KEGG R00485

11. L-Citrulline:L-aspartate ligase (AMP-forming), EC 6.3.4.5
   ATP + L-Aspartate + Citrulline ⇌ PPi + AMP + 2 H+ + L-Argininosuccinate  (cytosol)
   Genes: NS506_RS27935
   KEGG R01954

12. 2-(Nomega-L-arginino)succinate arginine-lyase (fumarate-forming), EC 4.3.2.1
   L-Argininosuccinate ⇌ L-Arginine + Fumarate  (cytosol)
   Genes: NS506_RS27925
   KEGG R01086

13. L-Aspartate ammonia-lyase, EC 3.5.1.38, 4.3.1.1
   L-Aspartate ⇌ NH3 + Fumarate  (cytosol)
   Genes: NS506_RS31280 and NS506_RS01270 and NS506_RS08530 and NS506_RS30580
   KEGG R00490

14. L-Alanine:NAD+ oxidoreductase (deaminating), EC 1.4.1.1
   H2O + NAD + L-Alanine ⇌ NADH + NH3 + Pyruvate + H+  (cytosol)
   Genes: NS506_RS14990 and NS506_RS22850
   KEGG R00396